Pathway: Lipopolysaccharide biosynthesis - Acinetobacter sp. DUT-2
KEGG pathway acw00540
Organism: Acinetobacter sp. DUT-2 (Prokaryotes > Bacteria > other Gammaproteobacteria > Acinetobacter)
Genes are placed on KEGG's reference pathway by orthology. The organism may not use every step.
Only part of this genome's gene assignments is listed here.
Class: Metabolism > Glycan biosynthesis and metabolism

[KDO2-lipid A biosynthesis, Raetz pathway, LpxL-LpxM type (module M00060, partly present)]
(1) UDP-N-acetyl-alpha-D-glucosamine => UDP-3-O-(3-hydroxytetradecanoyl)-N-acetylglucosamine. (3R)-3-Hydroxytetradecanoyl-[acyl-carrier protein] + UDP-N-acetyl-alpha-D-glucosamine <=> Acyl-carrier protein + UDP-3-O-(3-hydroxytetradecanoyl)-N-acetylglucosamine (R04567, EC 2.3.1.129). Catalysed by UDP-N-acetylglucosamine acyltransferase: A0J50_07340.
(2) UDP-3-O-(3-hydroxytetradecanoyl)-N-acetylglucosamine => UDP-3-O-(3-hydroxytetradecanoyl)-D-glucosamine. UDP-3-O-(3-hydroxytetradecanoyl)-N-acetylglucosamine + H2O <=> UDP-3-O-(3-hydroxytetradecanoyl)-D-glucosamine + Acetate (R04587, EC 3.5.1.108). Catalysed by UDP-3-O-[3-hydroxymyristoyl] N-acetylglucosamine deacetylase: A0J50_00700.
(3) UDP-3-O-(3-hydroxytetradecanoyl)-D-glucosamine => UDP-2,3-bis(3-hydroxytetradecanoyl)glucosamine. UDP-3-O-(3-hydroxytetradecanoyl)-D-glucosamine + (3R)-3-Hydroxytetradecanoyl-[acyl-carrier protein] <=> UDP-2,3-bis(3-hydroxytetradecanoyl)glucosamine + Acyl-carrier protein (R04550, EC 2.3.1.191). Catalysed by UDP-3-O-[3-hydroxymyristoyl] glucosamine N-acyltransferase: A0J50_07330.
(4) UDP-2,3-bis(3-hydroxytetradecanoyl)glucosamine => Lipid X. UDP-2,3-bis(3-hydroxytetradecanoyl)glucosamine + H2O <=> UMP + Lipid X (R04549, EC 3.6.1.54). Catalysed by UDP-2,3-diacylglucosamine hydrolase: A0J50_06595.
(5) UDP-2,3-bis(3-hydroxytetradecanoyl)glucosamine + Lipid X => Lipid A disaccharide. UDP-2,3-bis(3-hydroxytetradecanoyl)glucosamine + Lipid X <=> UDP + Lipid A disaccharide (R04606, EC 2.4.1.182). Catalysed by lipid-A-disaccharide synthase: A0J50_09195.
(6) Lipid A disaccharide => 2,3,2'3'-Tetrakis(3-hydroxytetradecanoyl)-D-glucosaminyl-1,6-beta-D-glucosamine 1,4'-bisphosphate. ATP + Lipid A disaccharide <=> ADP + 2,3,2'3'-Tetrakis(3-hydroxytetradecanoyl)-D-glucosaminyl-1,6-beta-D-glucosamine 1,4'-bisphosphate (R04657, EC 2.7.1.130). Catalysed by tetraacyldisaccharide 4'-kinase: A0J50_09605.
(7) 2,3,2'3'-Tetrakis(3-hydroxytetradecanoyl)-D-glucosaminyl-1,6-beta-D-glucosamine 1,4'-bisphosphate => 3-Deoxy-D-manno-octulosonyl-lipid IV(A). Reaction R04658.
(8) 3-Deoxy-D-manno-octulosonyl-lipid IV(A) => KDO2-lipid IVA. Reaction R05074.
(9) KDO2-lipid IVA => Lauroyl-KDO2-lipid IV(A). Dodecanoyl-[acyl-carrier protein] + KDO2-lipid IVA <=> Lauroyl-KDO2-lipid IV(A) + Acyl-carrier protein (R05146, EC 2.3.1.241). Catalysed by Kdo2-lipid IVA lauroyltransferase/acyltransferase: A0J50_04325, A0J50_15325.
(10) Lauroyl-KDO2-lipid IV(A) => KDO2-lipid A. Reaction R05075.

[Further reactions]
  1-Dephospho-KDO2-lipid A => 1-PEtN-KDO2-lipid A. Phosphatidylethanolamine + 1-Dephospho-KDO2-lipid A <=> Diacylglycerol + 1-PEtN-KDO2-lipid A (R12202, EC 2.7.8.43). Catalysed by lipid A ethanolaminephosphotransferase: A0J50_03530.
  KDO2-lipid A => KDO2-lipid A 1-(2-aminoethyl diphosphate). Phosphatidylethanolamine + KDO2-lipid A <=> Diacylglycerol + KDO2-lipid A 1-(2-aminoethyl diphosphate) (R11555, EC 2.7.8.43). Catalysed by lipid A ethanolaminephosphotransferase: A0J50_03530.
  KDO2-lipid A 1-(2-aminoethyl diphosphate) => KDO2-lipid A 1,4'-bis(2-aminoethyl diphosphate). Phosphatidylethanolamine + KDO2-lipid A 1-(2-aminoethyl diphosphate) <=> Diacylglycerol + KDO2-lipid A 1,4'-bis(2-aminoethyl diphosphate) (R11557, EC 2.7.8.43). Catalysed by lipid A ethanolaminephosphotransferase: A0J50_03530.
  Octadecanoyl-[acyl-carrier protein] + H. pylori KDO2-lipid IVA <=> Stearoyl-KDO2-lipid IVA + Acyl-carrier protein (R12193, EC 2.3.1.-). Catalysed by Kdo2-lipid IVA lauroyltransferase/acyltransferase: A0J50_04325, A0J50_15325.
